O-Antigen nucleotide sugar biosynthesis - Roseovarius sp. THAF27
KEGG pathway roh00541
Organism: Roseovarius sp. THAF27 (Prokaryotes > Bacteria > Alphaproteobacteria > Roseovarius)
Genes are placed on KEGG's reference pathway by orthology. The organism may not use every step.
Class: Metabolism > Glycan biosynthesis and metabolism

The O-antigen is a repetitive glycan polymer with a repeat unit of two to six sugar residues, and comprises the outermost and immunogenic domain of the lipopolysaccharide (map00540). Most of the sugar residues are derived from nucleotide sugars and the genes for their biosynthesis seem to be well conserved among Gram-negative bacterial species. They include UDP-sugars synthesized from Glc-1P via UDP-Glc or from GlcNAc-1P via UDP-GlcNAc, GDP-sugars synthesized from Fru-6P via GDP-Man, and dTDP-sugars and CDP-sugars synthesized from Glc-1P via dTDP-Glc and CDP-Glc, respectively. CMP-sugars are also synthesized from UDP-GlcNAc. The O-antigen nucleotide sugar biosynthesis genes often form gene clusters with glycosyltransferase genes and other processing genes such as for translocation and polymerization.

dTDP-L-Rha biosynthesis, Glc-1P => dTDP-L-Rha (module M00793, complete in this genome):
1. D-Glucose 1-phosphate => dTDP-glucose. dTTP + D-Glucose 1-phosphate <=> Diphosphate + dTDP-glucose (R02328, EC 2.7.7.24). Catalysed by glucose-1-phosphate thymidylyltransferase: rmlA2 (FIU89_21940), rmlA1 (FIU89_01370).
2. dTDP-glucose => dTDP-4-oxo-6-deoxy-D-glucose. dTDP-glucose <=> dTDP-4-oxo-6-deoxy-D-glucose + H2O (R06513, EC 4.2.1.46). Catalysed by dTDP-glucose 4,6-dehydratase: rffG3 (FIU89_21945), rffG1 (FIU89_01380).
3. dTDP-4-oxo-6-deoxy-D-glucose <=> dTDP-4-dehydro-beta-L-rhamnose (R06514, EC 5.1.3.13). Catalysed by dTDP-4-dehydrorhamnose 3,5-epimerase: rfbC2 (FIU89_21950), rfbC1 (FIU89_01385).
4. dTDP-4-dehydro-beta-L-rhamnose => dTDP-L-rhamnose. dTDP-L-rhamnose + NADP+ <=> dTDP-4-dehydro-beta-L-rhamnose + NADPH + H+ (R02777, EC 1.1.1.133). Catalysed by dTDP-4-dehydrorhamnose reductase: rfbD1 (FIU89_01375).

GDP-L-Col biosynthesis, GDP-Man => GDP-L-Col (module M01017, complete in this genome):
1. GDP-mannose => GDP-4-dehydro-6-deoxy-D-mannose. GDP-mannose <=> GDP-4-dehydro-6-deoxy-D-mannose + H2O (R00888, EC 4.2.1.47). Catalysed by GDPmannose 4,6-dehydratase: gmd1 (FIU89_02665), gmd2 (FIU89_21825).
2. GDP-4-dehydro-6-deoxy-D-mannose => GDP-4-dehydro-3,6-dideoxy-alpha-D-mannose. GDP-4-dehydro-6-deoxy-D-mannose + L-Glutamate <=> GDP-4-dehydro-3,6-dideoxy-alpha-D-mannose + 2-Oxoglutarate + Ammonia (R11409, EC 4.2.1.168). Catalysed by GDP-4-dehydro-6-deoxy-alpha-D-mannose 3-dehydratase: arnB (FIU89_02675).
3. GDP-4-dehydro-3,6-dideoxy-alpha-D-mannose => GDP-beta-L-colitose. GDP-beta-L-colitose + NAD+ <=> GDP-4-dehydro-3,6-dideoxy-alpha-D-mannose + NADH + H+ (R10420, EC 1.1.1.356). Catalysed by GDP-L-colitose synthase: fcl (FIU89_02670). Alternatively: GDP-beta-L-colitose + NADP+ <=> GDP-4-dehydro-3,6-dideoxy-alpha-D-mannose + NADPH + H+ (R10421, EC 1.1.1.356). Catalysed by GDP-L-colitose synthase: fcl.

Further reactions:
  UDP-glucose => UDP-glucuronate. UDP-glucose + H2O + 2 NAD+ <=> UDP-glucuronate + 2 NADH + 2 H+ (R00286, EC 1.1.1.22). Catalysed by UDPglucose 6-dehydrogenase: tuaD (FIU89_19410), ugd2 (FIU89_21975).
  CDP-4-dehydro-6-deoxy-D-glucose => CDP-4-dehydro-3,6-dideoxy-D-glucose. CDP-4-dehydro-3,6-dideoxy-D-glucose + NAD+ + H2O <=> CDP-4-dehydro-6-deoxy-D-glucose + NADH + H+ (R03391, EC 1.17.1.1). Catalysed by CDP-4-dehydro-6-deoxyglucose reductase, E1: arnB.
  CDP-4-dehydro-6-deoxy-D-glucose => CDP-4-dehydro-3,6-dideoxy-D-glucose. CDP-4-dehydro-3,6-dideoxy-D-glucose + NADP+ + H2O <=> CDP-4-dehydro-6-deoxy-D-glucose + NADPH + H+ (R03392, EC 1.17.1.1). Catalysed by CDP-4-dehydro-6-deoxyglucose reductase, E1: arnB.
  GDP-4-dehydro-6-deoxy-D-mannose => GDP-L-fucose. GDP-L-fucose + NADP+ <=> GDP-4-dehydro-6-deoxy-D-mannose + NADPH + H+ (R05692, EC 1.1.1.271). Catalysed by GDP-L-fucose synthase: fcl.
  D-Mannose 1-phosphate <=> GDP-mannose. GTP + D-Mannose 1-phosphate <=> Diphosphate + GDP-mannose (R00885, EC 2.7.7.13). Catalysed by mannose-1-phosphate guanylyltransferase / mannose-6-phosphate isomerase: algA1 (FIU89_01390), algA2 (FIU89_21855).
  D-Glucose 1-phosphate <=> UDP-glucose. UTP + D-Glucose 1-phosphate <=> Diphosphate + UDP-glucose (R00289, EC 2.7.7.9). Catalysed by UTP--glucose-1-phosphate uridylyltransferase: gtaB (FIU89_20655).
  N-Acetyl-alpha-D-glucosamine 1-phosphate => UDP-N-acetyl-alpha-D-glucosamine. UTP + N-Acetyl-alpha-D-glucosamine 1-phosphate <=> Diphosphate + UDP-N-acetyl-alpha-D-glucosamine (R00416, EC 2.7.7.23). Catalysed by bifunctional UDP-N-acetylglucosamine pyrophosphorylase / glucosamine-1-phosphate N-acetyltransferase: glmU (FIU89_12400).

Other genes on the map:
  galE2 (FIU89_20660): UDP-glucose 4-epimerase [K01784; EC 5.1.3.2]
  rfbD2 (FIU89_17490): UDP-galactopyranose mutase precursor [K01854; EC 5.4.99.9]
  rffG2 (FIU89_06055): dTDP-glucose 4,6-dehydratase 2 [K08679; EC 5.1.3.6]
  glmM2 (FIU89_21910): Phosphoglucosamine mutase [K01840; EC 5.4.2.8]

Compounds on the reference map, across all species:
UDP-glucose; UDP-N-acetyl-alpha-D-glucosamine; UDP-alpha-D-galactose; D-Fructose 6-phosphate; GDP-mannose; D-Glucose 1-phosphate; CMP-N-acetylneuraminate; UDP-glucuronate; UDP-N-acetyl-D-galactosamine; N-Acetylneuraminate; D-Mannose 6-phosphate; GDP-L-fucose; CDP-glucose; UDP-D-galacturonate; D-Mannose 1-phosphate; N-Acetyl-D-mannosamine; dTDP-4-dehydro-beta-L-rhamnose; dTDP-glucose; UDP-N-acetyl-D-mannosamine; CDP-4-dehydro-6-deoxy-D-glucose; GDP-4-dehydro-6-deoxy-D-mannose; CDP-abequose; UDP-L-iduronate; GDP-6-deoxy-D-talose; GDP-6-deoxy-D-mannose; dTDP-6-deoxy-beta-L-talose; dTDP-L-rhamnose; CDP-3,6-dideoxy-D-glucose; CDP-3,6-dideoxy-D-mannose; UDP-alpha-D-galactofuranose; dTDP-4-amino-4,6-dideoxy-D-glucose; CDP-4-dehydro-3,6-dideoxy-D-glucose; dTDP-4-amino-4,6-dideoxy-D-galactose; N-Acetyl-alpha-D-glucosamine 1-phosphate; UDP-N-acetyl-2-amino-2-deoxy-D-glucuronate; UDP-2-acetamido-4-dehydro-2,6-dideoxyglucose; UDP-2-acetamido-4-amino-2,4,6-trideoxy-alpha-D-glucose; dTDP-4-acetamido-4,6-dideoxy-D-glucose; UDP-N-acetyl-D-mannosaminouronate; dTDP-D-fucose; dTDP-4-oxo-6-deoxy-D-glucose; dTDP-3-oxo-6-deoxy-D-glucose; dTDP-3-amino-3,6-dideoxy-D-glucose; UDP-N-acetyl-D-galactosaminuronic acid; CDP-4-dehydro-3,6-dideoxy-D-glucose epimer; CDP-ascarylose; UDP-2,3-diacetamido-2,3-dideoxy-alpha-D-glucuronate; UDP-2,3-diacetamido-2,3-dideoxy-alpha-D-mannuronate; UDP-2-acetamido-2,6-dideoxy-beta-L-arabino-hexos-4-ulose; dTDP-3-amino-3,6-dideoxy-alpha-D-galactopyranose; dTDP-3-dehydro-6-deoxy-alpha-D-galactopyranose; UDP-4-amino-4,6-dideoxy-N-acetyl-beta-L-altrosamine; UDP-2,4-bis(acetamido)-2,4,6-trideoxy-beta-L-altropyranose; 2,4-Bis(acetamido)-2,4,6-trideoxy-beta-L-altropyranose; Pseudaminic acid; CMP-pseudaminic acid; dTDP-3-acetamido-3,6-dideoxy-alpha-D-galactopyranose; UDP-2-acetamido-3-amino-2,3-dideoxy-alpha-D-glucuronate; UDP-2-acetamido-2-deoxy-alpha-D-ribo-hex-3-uluronate; dTDP-4-acetamido-4,6-dideoxy-alpha-D-galactose; GDP-4-dehydro-3,6-dideoxy-alpha-D-mannose; GDP-beta-L-colitose; GDP-4-amino-4,6-dideoxy-alpha-D-mannose; GDP-4-acetamido-4,6-dideoxy-alpha-D-mannose; dTDP-alpha-D-fucofuranose; UDP-2-acetamido-2,6-dideoxy-beta-L-talose; UDP-2-acetamido-2,6-dideoxy-beta-L-lyxo-4-hexulose; UDP-N-acetyl-beta-L-fucosamine; UDP-2-acetamido-2-deoxy-alpha-D-galacturonamide; UDP-2,3-dideoxy-2-acetamido-3-acetamidino-alpha-D-mannuronic acid; UDP-2-acetamido-4-(D-alanylamino)-2,4,6-trideoxy-alpha-D-glucopyranose; UDP-2-acetamido-4-(D-alanylamino)-2,4,6-trideoxy-alpha-D-mannopyranose; 2-Acetamido-4-(D-alanylamino)-2,4,6-trideoxy-D-mannopyranose; 5-N-Acetyl-7-N-(D-alanyl)-legionaminic acid; CMP-5-N-acetyl-7-N-(D-alanyl)-legionaminic acid; UDP-2,4-diacetamido-2,4,6-trideoxy-beta-L-idose; UDP-2,4-diacetamido-2,4,6-trideoxy-beta-L-gulose; 2,4-Diacetamido-2,4,6-trideoxy-beta-L-gulose; 5,7-Diacetamido-3,5,7,9-tetradeoxy-L-glycero-D-galacto-non-2-ulosonic acid; CMP-5,7-diacetamido-3,5,7,9-tetradeoxy-L-glycero-D-galacto-non-2-ulosonic acid; dTDP-3-acetamido-3,6-dideoxy-alpha-D-glucose; UDP-2-acetamido-2,6-dideoxy-beta-L-mannose; UDP-2-acetamido-2,6-dideoxy-beta-L-glucose; UDP-2-acetamido-2,6-dideoxy-alpha-D-galactose; UDP-2-acetamido-2,6-dideoxy-alpha-D-glucose; UDP-2,6-dideoxy-2-acetamidino-beta-L-galactose; UDP-4-amino-4,6-dideoxy-N-acetyl-beta-L-idosamine; GDP-N-formyl-alpha-D-perosamine; UDP-2-acetamido-4-amino-2,4,6-trideoxy-D-galactose; UDP-2-acetamido-2-deoxy-L-altruronic acid

Modules complete in this genome:
  dTDP-L-Rha biosynthesis, Glc-1P => dTDP-L-Rha (M00793)
  GDP-L-Fuc biosynthesis, GDP-Man => GDP-L-Fuc (M01016)
  GDP-L-Col biosynthesis, GDP-Man => GDP-L-Col (M01017)

Related pathways:
  Amino sugar and nucleotide sugar metabolism
